One subsystem of SRR9220769.asm1 (Gibbons-Lab/2021_microbiome_course_data), a genome-scale metabolic model of an organism or community that the file does not name: 6 reactions and 9 genes.
The model file names no subsystems; reactions are grouped by the subsystem or pathway that their identifiers have in BiGG, VMH, KEGG or MetaCyc, so a group may be only a fragment of its pathway.

1. CHOLD3
   Choline + NADP+ => Betaine aldehyde + H+ + NADPH  (cytosol)
   Genes: k141_9_55

2. Betaine-aldehyde dehydrogenase, EC 1.2.1.8
   Betaine aldehyde + H2O + NAD+ => Glycine betaine + 2 H+ + NADH  (cytosol)
   Genes: k141_17_42
   Rhea 15305, 15306; KEGG R02565; MetaNetX MNXR96237

3. L-cysteine, EC 4.2.1.22, 4.4.1.1
   Hydrogen sulfide + L-Serine <=> L-Cysteine + H2O  (cytosol)
   Genes: k141_35_4
   KEGG R00891; MetaNetX MNXR96986

4. Glycine-cleavage complex, EC 1.4.4.2
   Glycine + H+ + Lipoylprotein S2X => S Aminomethyldihydrolipoylprotein CH6NS2X + CO2  (cytosol)
   Genes: k141_23_202 or k141_48_50
   KEGG R03425; MetaNetX MNXR100067

5. 2-Oxobutanoate dehydrogenase, cytosolic
   2-Oxobutanoate + CoA + NAD+ => CO2 + NADH + Propanoyl-CoA  (cytosol)
   Genes: (k141_48_47 and k141_48_48 and k141_48_49) or (k141_48_47 and k141_48_48 and k141_48_49 and k141_48_50)
   Rhea 33223, 33224; MetaNetX MNXR102133

6. Serine racemase, EC 5.1.1.10, 5.1.1.18
   L-Serine <=> D-Serine  (cytosol)
   Genes: k141_9_18
   Rhea 10980, 10981; KEGG R00589; MetaNetX MNXR104348

Genes: k141_17_42, k141_9_55, k141_35_4, k141_23_202, k141_48_50, k141_48_47, k141_48_48, k141_48_49, k141_9_18

Subsystem: Glycine, serine and threonine metabolism